One subsystem of . (ModelSEED/MicrobiomeNotebooks), a genome-scale metabolic model of Mediterraneibacter gnavus ATCC 29149: 9 reactions and 2 genes.
The model file names no subsystems; reactions are grouped by the subsystem or pathway that their identifiers have in BiGG, VMH, KEGG or MetaCyc, so a group may be only a fragment of its pathway.

1. sn-Glycero-3-phosphocholine glycerophosphohydrolase, EC 3.1.4.2, 3.1.4.46
   H2O + Glycerophosphocholine -> H+ + Glycerol-3-phosphate + Choline  (cytosol)
   Genes: MMHOAN_12330

2. sn-Glycerol-3-phosphate:NADP+ 2-oxidoreductase, EC 1.1.1.94
   NADP + Glycerol-3-phosphate <-> NADPH + H+ + Glycerone-phosphate  (cytosol)
   Genes: MMHOAN_07180

3. sn-Glycerol-3-phosphate:NAD+ 2-oxidoreductase, EC 1.1.1.8, 1.1.1.94
   NAD + Glycerol-3-phosphate <-> NADH + H+ + Glycerone-phosphate  (cytosol)
   Genes: MMHOAN_07180

4. Geranylgeranyl diphosphate:sn-glyceryl phosphate geranylgeranyltransferase, EC 2.5.1.41
   Glycerol-3-phosphate + Geranylgeranyl diphosphate -> sn-3-O-(Geranylgeranyl)glycerol 1-phosphate + PPi  (cytosol)

5. Geranylgeranyl diphosphate:sn-3-O-(geranylgeranyl)glycerol 1-phosphate geranylgeranyltransferase, EC 2.5.1.42
   Geranylgeranyl diphosphate + sn-3-O-(Geranylgeranyl)glycerol 1-phosphate -> 2,3-Bis-O-(geranylgeranyl)glycerol 1-phosphate + PPi + H+  (cytosol)

6. CTP:2,3-bis-O-(geranylgeranyl)-sn-glycerol-1-phosphatecytidylyltransferase, EC 2.7.7.67
   CTP + 2,3-Bis-O-(geranylgeranyl)glycerol 1-phosphate -> PPi + CDP-2,3-bis-O-(geranylgeranyl)-sn-glycerol  (cytosol)

7. CDP-2,3-bis-O-(geranylgeranyl)-sn-glycerol:L-serine 2,3-bis-O-(geranylgeranyl)-sn-glycerol phosphotransferase, EC 2.7.8.38
   CDP-2,3-bis-O-(geranylgeranyl)-sn-glycerol + L-Serine -> CMP + H+ + (2S,8S,12E,16E,20E)-2-azaniumyl-13,17,21,25-tetramethyl-5-oxido-8-{[(2E,6E,10E)-3,7,11,15-tetramethylhexadeca-2,6,10,14-tetraen-1-yl]oxy}-4,6,10-trioxa-5-phosphahexacosa-12,16,20,24-tetraen-1-oate 5-oxide  (cytosol)

8. 2,3-bis-(O-phytany)l-sn-glycerol 1-phosphate:NAD+ oxidoreductase, EC 1.3.1.101
   8 NADH + 8 H+ + 2,3-Bis-O-(geranylgeranyl)glycerol 1-phosphate -> 8 NAD + (2S)-2,3-bis{[(3R,7R,11R)-3,7,11,15-tetramethylhexadecyl]oxy}propyl phosphate  (cytosol)

9. sn-Glycero-3-phosphoethanolamine glycerophosphohydrolase, EC 3.1.4.2, 3.1.4.46
   H2O + Glycerophosphoethanolamine -> H+ + Glycerol-3-phosphate + Aminoethanol  (cytosol)
   Genes: MMHOAN_12330

Subsystem: Glycerophospholipid metabolism